Reactions with no subsystem in Pseudomonas putida KT2440 (part 2 of 2)
Subsystem of RA9 (SystemsBioinformatics/pub-data), a genome-scale metabolic model of Pseudomonas putida KT2440. It holds 473 reactions and 662 genes.

reaction | equation | compartment | EC | gene rule | PMID
RXN-14553: kanamycin B 6''-carbamoyltransferase | O-carbamoyladenylate + kanamycin B => AMP + 6''-O-carbamoylkanamycin B + H+ | system | - | PP_4944 | -
RXN-11588: 23S rRNA 2'-O-ribose G2251 methyltransferase | 23S-rRNA-guanine-2551 + S-adenosyl-L-methionine => 2-O-methylguanosine2251 in 23S rRNA + S-adenosyl-L-homocysteine + H+ | system | 2.1.1.185 | PP_4879 | -
RXN0-5057: ADP-heptose:Kdo2-lipid IVA-heptosyltransferase | ADP-L-glycero-beta-D-manno-heptose + alpha-Kdo-(2->4)-alpha-Kdo-(2->6)-lipid IVA => ADP + heptosyl-Kdo2-lipid IVA + H+ | system | - | PP_0342 | -
RXN-7561: ornithine succinyltransferase | L-ornithine + succinyl-CoA => CoA + N2-succinyl-L-ornithine + H+ | system | 2.3.1.109 | PP_4479 or PP_4480 | -
2.1.1.63-RXN: O6-alkylguanine-DNA-alkyltransferase;O-6-methylguanine-DNA methyltransferase | DNA (CONTAINING 6-O-METHYLGUANINE) + PROT-CYS => DNA-Guanines + Protein-S-methyl-L-cysteine | system | 2.1.1.63 | PP_0706 or PP_3017 | -
RXN0-1441: ADP-sugar pyrophosphatase;ADP-ribose pyrophosphatase;ADP-ribose pyrophosphohydrolase | ADP-D-ribose + H2O => AMP + ribose-5-phosphate + 2 H+ | system | 3.6.1.53, 3.6.1.13 | PP_4919 | -
RXN-11867: tRNA Um32 methyltransferase | S-adenosyl-L-methionine + Uridine32-in-tRNA => 2'-O-methyluridine-containing rRNA + S-adenosyl-L-homocysteine + H+ | system | 2.1.1.200 | PP_0839 | -
RXN0-7141: D-ribulose 5-phosphate 1-dehydrogenase | NADH + H+ + D-ribulose 5-phosphate => 1-deoxy-D-xylulose 5-phosphate + NAD+ + H2O | system | - | PP_1314 or PP_3370 | 25326299
RXN-11843: 23S rRNA pseudouridine746 synthase | 23S-rRNA-uridine746 => 23S-rRNA-pseudouridine746 | system | 5.4.99.29 | PP_1731 | -
RXN0-7079: m7GTP pyrophosphatase | m7GTP + H2O => N7-methylguanosine 5'-phosphate + diphosphate + H+ | system | - | PP_1909 | -
RXN-16655: hexadecanal dehydrogenase | NAD+ + palmitaldehyde + H2O => NADH + palmitate + 2 H+ | system | 1.2.1.3 | PP_5120 | -
TRNA-S-TRANSFERASE-RXN: tRNA sulfurtransferase;tRNA C32 thiolase | ATP + 16S rRNA cytosine + C15812 + H+ + 2 Reduced-ferredoxins => 2-Thiocytosine-32-In-tRNAs + AMP + -Cys- + 2 Oxidized-ferredoxins + diphosphate | system | - | PP_1641 | -
RXN-17017: acyl-acp:sn-glycerol-3-phosphate 1-O-acyltransferase (glycerol-3-phosphate acyltransferase) | sn-glycerol 3-phosphate + Myristoyl-ACP => Acyl carrier protein + 1-myristoylglycerol 3-phosphate | system | 2.3.1.15 | PP_1520 | -
RXN0-1138: lipoyl-protein ligase | Gcv-H + Lipoyl-ACP <=> Acyl carrier protein + PROTEIN-LIPOYLLYSINE + H+ | system | - | PP_4801 | -
RXN-11785: 3-hydroxyacyl-CoA-acyl carrier protein transferase | CoA + (R)-3-Hydroxyacyl-[acyl-carrier protein] <=> Acyl carrier protein + D-3-HYDROXYACYL-COA | system | - | PP_1408 | 10788390
RXN-17022: acyl-[acp]:1-acyl-sn-glycerol-3-phosphate 2-O-acyltransferase | 1-myristoylglycerol 3-phosphate + Myristoyl-ACP => Acyl carrier protein + dimyristoyl phosphatidate | system | 2.3.1.51 | PP_1844 | -
RXN-17020: acyl-[acp]:1-acyl-sn-glycerol-3-phosphate 2-O-acyltransferase | 1-myristoylglycerol 3-phosphate + O-(S-9Z-hexadecenoylpantetheine-4'-phosphoryl)-L-serine residue => Acyl carrier protein + 1-myristoyl-2-palmitoleoyl phosphatidate | system | 2.3.1.51 | PP_1844 | -
PROTEIN-TYROSINE-PHOSPHATASE-RXN: protein-tyrosine-phosphatase;protein-tyrosine phosphatase;phosphotyrosine-protein phosphatase | L-tyrosine-phosphate residue + H2O => phosphate + Protein-Tyrosines | system | 3.1.3.48 | PP_3020 | -
RXN-11602: 23S rRNA m5C1962 methyltransferase | 23S-rRNA-cytosine-1962 + S-adenosyl-L-methionine => 23S-rRNA-5-methylcytosine1962 + S-adenosyl-L-homocysteine + H+ | system | 2.1.1.191 | PP_5127 | -
RXN-8673: sarcosine oxidase | oxygen + sarcosine + H2O => glyoxylate + hydrogen peroxide + methylamine | system | 1.4.3.19 | PP_0612 | 11744710, 9827558
RXN-18331: lipoamide reductase | dihydrolipoamide + NAD+ <=> lipoamide + NADH + H+ | system | - | PP_4187 | 8769129
RXN-11217: dihydropyrimidinase;hydantoin amidohydrolase | hydantoin + H2O <=> N-carbamoylglycine + H+ | system | 3.5.2.2 | PP_4036 | 13428761
RXN-14992: protein-(glutamine-N5) methyltransferase | -Gln- + S-adenosyl-L-methionine => S-adenosyl-L-homocysteine + H+ + N(5)-methyl-L-glutamine residue | system | 2.1.1.297 | PP_0734 | -
RXN0-5190: murein hydrolase | Peptidoglycan-dimer => GlcNAc-1-6-anhydro-MurNAc-pentapeptide + NAcMur-Peptide-NAcGlc-Undecaprenols | system | - | PP_1036 or PP_2130 or PP_4145 or PP_4798 or PP_4805 or PP_4971 | -
3.4.16.4-RXN: D-Ala-D-Ala carboxypeptidase;D,D-carboxypeptidase;D-alanyl-D-alanine carboxypeptidase;DD carboxypeptidase | NAcMur-Peptide-NAcGlc-Undecaprenols + H2O => D-alanine + NAcMur-4Peptide-NAcGlc-Undecaprenols | system | 3.4.16.4 | PP_4803 | -
RXN-8672: D-alanine oxidase | D-alanine + oxygen + H2O => ammonium + hydrogen peroxide + pyruvate | system | 1.4.3.19 | PP_0612 | 11744710, 9827558
RXN0-5240: D-alanine transaminase | D-alanine + pyridoxal 5'-phosphate <=> pyridoxamine 5'-phosphate + pyruvate | system | - | PP_0322 or PP_0671 | -
RXN-12074: 4-hydroxy-4-methyl-2-oxoglutarate aldolase | (R)-4-hydroxy-4-methyl-2-oxoglutarate <=> 2 pyruvate | system | 4.1.3.17 | PP_2514 | -
RXN0-5514: acyl-CoA:1-acyl-sn-glycerol-3-phosphate 2-O-acyltransferase | 1-acyl-sn-glycerol 3-phosphate + Saturated-Fatty-Acyl-ACPs => 2-3-4-Saturated-L-Phosphatidates + Acyl carrier protein | system | 2.3.1.51 | PP_1844 | -
RXN0-5515: CTP:2,3,4-saturated L-phosphatidate cytidylyltransferase | 2-3-4-Saturated-L-Phosphatidates + CTP + H+ => CDP-1,2-diglyceride + diphosphate | system | 2.7.7.41 | PP_1596 | -
FLAVONADPREDUCT-RXN: flavodoxin-NADP oxidoreductase;flavodoxin-NADP+ reductase;flavodoxin-NADP+ oxidoreductase | NADP+ + Reduced-flavodoxins <=> NADPH + Oxidized-flavodoxins + H+ | system | 1.19.1.1 | PP_1638 or PP_4646 | -
RXN-11578: 16S rRNA m7G527 methyltransferase | 16S-rRNA-guanine-527 + S-adenosyl-L-methionine => 16S-rRNA-N7-methylguanine527 + S-adenosyl-L-homocysteine | system | 2.1.1.170 | PP_0003 | -
RXN0-5101: N-ethylmaleimide reductase | N-ethylmaleimide + NADPH + H+ => N-ethylsuccinimide + NADP+ | system | - | PP_2486 or PP_3173 | -
RXN-17778: acetyl-CoA C-acyltransferase;3-ketoacyl-CoA thiolase | CoA + 3-oxo-(9Z)-octadecenoyl-CoA => acetyl-CoA + (7Z)-hexadecenoyl-CoA | system | 2.3.1.16 | PP_0582 | -
RXN0-2584: uracil-DNA glycosylase | 2'-deoxyuridine in DNA + H2O => DNA with removed adenine mismatch leaving an AP site + uracil | system | 3.2.2.27 | PP_1413 | -
RXN-17414: 3-oxo-ocholate 3-dehydrogenase | isocholate + NADP+ <=> 3-dehydrocholate + NADPH + H+ | system | 1.1.1.393 | PP_1708 | 16299351
RXN-15761: sodium dodecyl sulfatase | dodecyl sulfate + H2O => 1-dodecanol + H+ + sulfate | system | - | PP_2045 | -
RXN0-305: hydroxypyruvate isomerase | hydroxypyruvate <=> tartronate semialdehyde | system | 5.3.1.22 | PP_4298 | -
RXN0-7119: isobutyraldehyde reductase | isobutanal + NADPH + H+ => isobutanol + NADP+ | system | - | PP_1274 or PP_2426 or PP_2723 | -
GLUCOSE-6-PHOSPHATE-1-EPIMERASE-RXN: D-glucose 6-phosphate 1-epimerase | alpha-D-glucose 6-phosphate <=> beta-D-glucose 6-phosphate | system | 5.1.3.15 | PP_5332 | -
RXN-14815: D-mannose 6-phosphate 1-epimerase | alpha-D-mannopyranose 6-phosphate <=> beta-D-mannopyranose 6-phosphate | system | - | PP_5332 | -
RXN-17363: apolipoprotein N-acyltransferase | Diacylglycerol-Prolipoproteins + Phosphoglycerides => 1-Lyso-phospholipids + N-acyl-(S-1,2-diacyl-sn-glyceryl)-L-cysteine residue | system | - | PP_4790 | -
RXN0-1241: protein-glutamine N-methyltransferase | -Gln- + S-adenosyl-L-methionine => S-adenosyl-L-homocysteine + H+ + N(5)-methyl-L-glutamine residue | system | 2.1.1.298 | PP_1827 | -
RXN-12332: 3-aminopropanal dehydrogenase | 3-aminopropanal + NAD+ + H2O <=> beta-alanine + NADH + 2 H+ | system | - | PP_0708 | 21053011
RXN-10760: beta-alanine amide amidase | beta-alanine amide + H2O <=> ammonium + beta-alanine | system | 3.5.1.100 | PP_0382 or PP_3846 | -
RXNQT-4168: methylthioalkylmalate dehydrogenase | 3-[(4'-methylthio)butyl]malate + NAD+ => CO2 + 7-(methylthio)-2-oxoheptanoate + NADH | system | 1.1.1.85 | PP_1988 | -
RXN-18155: manganese peroxidase;manganese-oxidizing peroxidase | 2 hydrogen peroxide + 4 Mn2+ + oxygen + 2 H2O => 4 MnO2 + 8 H+ | system | - | PP_2561 or PP_3849 | -
TRNA-GUANINE-N7--METHYLTRANSFERASE-RXN: tRNA m7G46 methyltransferase | Guanine46-in-tRNA + S-adenosyl-L-methionine => S-adenosyl-L-homocysteine + an N7-methylguanine46 in tRNA | system | 2.1.1.33 | PP_5103 | -
RXN0-1081: tRNA adenosine deaminase | H+ + H2O + [tRNAArg2]-adenosine34 => ammonium + Hypoxanthine-37-In-tRNA-Alanines | system | - | PP_1035 | -
RXN0-7173: glyoxalase III | glyoxal + H2O => glycolate + H+ | system | - | PP_5220 | -
RXN-11834: 23S rRNA pseudouridine2457 synthase | 23S-rRNA-uridine2457 => 23S-rRNA-pseudouridine2457 | system | 5.4.99.20 | PP_4778 | -
LONG-CHAIN-ALCOHOL-OXIDASE-RXN: long-chain-alcohol oxidase | Long-Chain-Primary-Alcohols + oxygen => hydrogen peroxide + Long-Chain-Aldehydes | system | 1.1.3.20 | PP_5122 | -
OXALOACETATE-TAUTOMERASE-RXN: oxaloacetate keto-enol-isomerase | enol-oxaloacetate => oxaloacetate | system | 5.3.2.2 | PP_0897 | -
RXN-14074: AMP kinase (GTP) | AMP + GTP => ADP + GDP | system | 2.7.4.4 | PP_1506 | 8650159
RXN-17018: acyl-acp:sn-glycerol-3-phosphate 1-O-acyltransferase (glycerol-3-phosphate acyltransferase) | sn-glycerol 3-phosphate + Palmitoyl-ACP => 1-palmitoylglycerol 3-phosphate + Acyl carrier protein | system | 2.3.1.15 | PP_1520 | -
RXN-17024: acyl-[acp]:1-acyl-sn-glycerol-3-phosphate 2-O-acyltransferase | 1-palmitoylglycerol 3-phosphate + Myristoyl-ACP => Acyl carrier protein + 1-palmitoyl-2-myristoyl phosphatidate | system | 2.3.1.51 | PP_1844 | -
RXN-17012: acyl-[acp]:1-acyl-sn-glycerol-3-phosphate 2-O-acyltransferase | 1-palmitoylglycerol 3-phosphate + O-(S-9Z-hexadecenoylpantetheine-4'-phosphoryl)-L-serine residue => Acyl carrier protein + 1-palmitoyl-2-palmitoleoyl phosphatidate | system | 2.3.1.51 | PP_1844 | -
RXN0-6705: acyl-[acp]:1-acyl-sn-glycerol-3-phosphate 2-O-acyltransferase | 1-palmitoylglycerol 3-phosphate + Palmitoyl-ACP => Acyl carrier protein + dipalmitoyl phosphatidate | system | 2.3.1.51 | PP_1844 | -
ACETYLPUTRESCINE-DEACETYLASE-RXN: acetylpolyamine amidohydrolase | N-acetylputrescine + H2O <=> acetate + putrescine | system | 3.5.1.62 | PP_5340 | -
R4-RXN: alkyl hydroperoxide reductase | Alkyl-Hydro-Peroxides + NADH + H+ => Alcohols + NAD+ + H2O | system | - | PP_1084 or PP_2439 or PP_2440 | -
CHER-RXN: chemotaxis protein methyltransferase | Glu(-) + S-adenosyl-L-methionine => S-adenosyl-L-homocysteine + L-glutamate O(5)-methyl ester residue | system | 2.1.1.80 | PP_4392 | -
RXN-18435: 7,8-dihydro-8-oxoguanine DNA glycosylase | DNA-With-GO + H2O => 7,8-dihydro-8-oxoguanine + DNA with removed adenine mismatch leaving an AP site | system | 3.2.2.23 | PP_5125 | -
RXN-11455: 8-oxoguanine deaminase | 7,8-dihydro-8-oxoguanine + H+ + H2O <=> ammonium + urate | system | 3.5.4.32 | PP_2584 or PP_3209 | -
ATP-PYROPHOSPHATASE-RXN: ATP pyrophosphatase | ATP + H2O => AMP + diphosphate + H+ | system | 3.6.1.8 | PP_3620 | -
RXN0-5144: 5-methylaminomethyl-2-thiouridine-forming methyltransferase | S-adenosyl-L-methionine + a 5-(aminomethyl)-2-thiouridine34 in tRNA => S-adenosyl-L-homocysteine + H+ + a 5-[(methylamino)methyl]-2-thiouridine34 in tRNA | system | 2.1.1.61 | PP_1751 | -
RXN0-2281: tRNA 2-selenouridine synthase | selenophosphate + a 5-[(methylamino)methyl]-2-thiouridine34 in tRNA => thiophosphate + Mnm5Se2U-containing-tRNAs | system | - | PP_0822 | -
RXN-15041: D-aminoacyl-tRNA deacylase | D-aminoacyl-tRNAs + H2O => D-Amino-Acids + H+ + an uncharged tRNA | system | 3.1.1.96 | PP_5027 | -
RXN0-6382: inosine triphosphate pyrophosphatase | ITP + H2O => IMP + diphosphate + H+ | system | 3.6.1.9 | PP_5100 | -
RXN0-5107: dTTP pyrophosphatase;dTTP pyrophosphohydrolase | dTTP + H2O => diphosphate + H+ + dTMP | system | 3.6.1.9 | PP_0936 | -
RXN-11637: 16S rRNA 2'-O-ribose C1402 methyltransferase | 16S rRNA cytosine + S-adenosyl-L-methionine => 16S-rRNA-2-O-methylcytidine1402 + S-adenosyl-L-homocysteine + H+ | system | 2.1.1.198 | PP_1326 | -
RXN0-5223: lipid kinase | ATP + L-1-PHOSPHATIDYL-GLYCEROL => ADP + 1-(3-sn-phosphatidyl)-sn-glycerol 3-phosphate + H+ | system | - | PP_2125 | -
RXN-11635: 23S rRNA m2G1835 methyltransferase | 23S-rRNA-guanine-1835 + S-adenosyl-L-methionine => 23S-rRNA-N2-methylguanine1835 + S-adenosyl-L-homocysteine + H+ | system | 2.1.1.174 | PP_4648 | -
RXN-16312: polyphenol oxidase | 2 syringaldazine + oxygen => 2 tetramethoxy azobismethylene quinine + 2 H2O | system | - | PP_0624 | -
RXN-17791: 3-ketoacyl-CoA thiolase;acetyl-CoA C-acyltransferase | CoA + 3-oxo-(9Z)-hexadecenoyl-CoA => acetyl-CoA + (7Z)-tetradecenoyl-CoA | system | 2.3.1.16 | PP_0582 | -
RXN-17823: methylphosphotriester-DNA-protein-cysteine S methyltransferase | a DNA containing Sp methyl phosphotriester + PROT-CYS => a DNA without Sp methyl phosphotriester + H+ + Protein-S-methyl-L-cysteine | system | - | PP_0706 | -
DIENOYLCOAREDUCT-RXN: 2,4-dienoyl-CoA reductase | NADPH + H+ + trans-Delta2, cis-Delta4-decadienoyl-CoA => NADP+ + (2Z)-dec-2-enoyl-CoA | system | 1.3.1.34 | PP_2008 | -
RXN-11574: 23S rRNA m2G2445 methyltransferase | 23S-rRNA-guanine-2445 + S-adenosyl-L-methionine => 23S-RRNA-N2-METHYLGUANINE2445 + S-adenosyl-L-homocysteine + H+ | system | 2.1.1.173 | PP_2096 | -
RXN-17393: endolytic murein transglycosylase | a nascent peptidoglycan (meso-DAP containing) => a mature peptidoglycan strand with 1,6-anhydro-MurNAc terminus + a nascent peptidoglycan (meso-DAP containing) with GlcNAc terminus | system | 4.2.2.n2 | PP_1918 | -
RXN0-5065: hydroxyphenylacetyl-CoA thioesterase | 3,4-dihydroxyphenylacetyl-CoA + H2O => CoA + 3,4-dihydroxyphenylacetate + H+ | system | - | PP_3281 | -
RXN0-3461: meso-diaminopimelic acid-D-alanyl endopeptidase;murein DD-endopeptidase;murein DD-endopeptidase MepM;murein DD-endopeptidase MepH | CPD0-1181 + H2O => CPD0-1182 + CPD0-1183 | system | - | PP_0435 or PP_1669 or PP_1670 or PP_3794 or PP_5092 | -
RXN0-5402: L,D-transpeptidase | CPD0-1182 + CPD0-1183 => CPD0-1185 + D-alanine + H+ | system | - | PP_2320 | -
RXN0-1281: tRNA-dihydrouridine synthase;tRNA-dihydrouridine16 synthase | NADPH + H+ + a tRNA containing uridine => NADP+ + a tRNA containing 5,6-dihydrouridine | system | - | PP_1981 or PP_2169 or PP_4820 | 11983710
CYTOCHROME-C-PEROXIDASE-RXN: cytochrome c peroxidase | 2 A-REDUCED-TORY-PROTEIN + hydrogen peroxide + 2 H+ => 2 Cytochromes-C-Oxidized + 2 H2O | system | 1.11.1.5 | PP_2943 | -
R170-RXN: NADH cupric reductase | Cu2+ + NADH => Cu+ + NAD+ | system | - | PP_0626 | -
RXN0-7104: phenylacetyl-CoA thioesterase | phenylacetyl-CoA + H2O => CoA + phenylacetate + H+ | system | - | PP_3281 | -
RXN-11837: 23S rRNA pseudouridine1911/1915/1917 synthase | 23S-rRNA-uridine1911-1915-1917 => 23S-rRNA-pseudouridine1911-1915-1917 | system | 5.4.99.23 | PP_0623 | -
RXN-17392: peptidoglycan lytic endotransglycosylase | a mature peptidoglycan (meso-diaminopimelate containing) => a mature peptidoglycan strand with GlcNAc terminus + a mature peptidoglycan strand with 1,6-anhydro-MurNAc terminus | system | 4.2.2.n2 | PP_2130 or PP_4145 or PP_4798 or PP_4805 | -
RXN-14394: 3-ketoacyl-CoA thiolase;acetyl-CoA C-acyltransferase | CoA + 3-oxo-(5Z)-tetradecenoyl-CoA => acetyl-CoA + 3-cis-dodecenoyl-CoA | system | 2.3.1.16 | PP_0582 | -
RXN0-7192: biotin-ATP ligase | ATP + biotin + H+ => biotinyl-5'-adenylate + diphosphate | system | 6.3.4.15 | PP_0437 | -
MANNOSE-ISOMERASE-RXN: mannose isomerase | aldehydo-D-mannose <=> keto-D-fructose | system | 5.3.1.7 | PP_1014 | -
RXN-17632: protein deglycase;L-lysine-N-1-hydroxypropan-2-one deglycase | N(6)-(1-hydroxy-2-oxopropyl)-L-lysine residue + H2O => (R)-lactate + Protein-L-lysine | system | 3.5.1.124 | PP_2725 | -
RXN0-7167: tRNA cmo5U34 methyltransferase | 5-oxyacetylU34-tRNA + S-adenosyl-L-methionine => 5-methoxycarbonylmethoxyU34-tRNA + S-adenosyl-L-homocysteine | system | - | PP_0578 | -
RXN0-7168: tRNA (5-methoxycarbonylmethoxyuridine)-ribose methyltransferase | 5-methoxycarbonylmethoxyU34-tRNA + S-adenosyl-L-methionine => S-adenosyl-L-homocysteine + H+ + a 5-(methoxycarbonylmethoxy)-2'-O-methyluridine34 in tRNA | system | - | PP_5052 | -
RXN-1961: tRNAIle-lysidine synthetase | ATP + 16S rRNA cytosine + L-lysine => AMP + Lysidine-tRNA-Ile2 + diphosphate + 2 H+ | system | 6.3.4.19 | PP_1608 | -
RXN0-6731: 16S rRNA m2G1516 methyltransferase | 16S-rRNA-guanine1516 + S-adenosyl-L-methionine => 16S-rRNA-N2methylguanine1516 + S-adenosyl-L-homocysteine + H+ | system | 2.1.1.242 | PP_1513 | -
RXNQT-4165: methylthioalkylmalate dehydrogenase | 3-[(3'-methylthio)propyl]malate + NAD+ => CO2 + 6-(methylthio)-2-oxohexanoate + NADH | system | 1.1.1.85 | PP_1988 | -
RXN0-1603: xanthosine triphosphate pyrophosphatase | H2O + XTP => diphosphate + H+ + XMP | system | 3.6.1.66 | PP_5100 | -
GMP-SYN-NH3-RXN: xanthosine-5'-phosphate:ammonia ligase (AMP-forming) | ammonium + ATP + XMP => AMP + GMP + diphosphate + 2 H+ | system | - | PP_1032 | -
TRIPHOSPHATASE-RXN: inorganic triphosphatase;triphosphate phosphatase | PPPi + H2O => diphosphate + phosphate | system | 3.6.1.25 | PP_0538 or PP_5187 | -
3.5.1.88-RXN: peptide deformylase | (2S)-2-(formylamino)-4-(methylthio)butanoyl + H2O => formate + (2S)-2-ammonio-4-(methylsulfanyl)butanoyl | system | 3.5.1.88 | PP_0068 | -
RXN0-6515: 16S rRNA m2G966 methyltransferase | 16S-rRNA-guanine-966 + S-adenosyl-L-methionine => 16S-rRNA-N2-methylguanine966 + S-adenosyl-L-homocysteine + H+ | system | 2.1.1.171 | PP_5114 | -
RXN-17016: acyl-acp:sn-glycerol-3-phosphate 1-O-acyltransferase (glycerol-3-phosphate acyltransferase) | Cis-vaccenoyl-ACPs + sn-glycerol 3-phosphate => Acyl carrier protein + 1-cis-vaccenoylglycerol-3-phosphate | system | 2.3.1.15 | PP_1520 | -
RXN-17013: acyl-[acp]:1-acyl-sn-glycerol-3-phosphate 2-O-acyltransferase | 1-cis-vaccenoylglycerol-3-phosphate + O-(S-9Z-hexadecenoylpantetheine-4'-phosphoryl)-L-serine residue => Acyl carrier protein + 1-cis-vaccenoyl-2-palmitoleoyl phosphatidate | system | 2.3.1.51 | PP_1844 | -
RXN-18383: 4-hydroxybutanoyl-CoA oxidase | 4-hydroxybutanoyl-CoA + oxygen => hydrogen peroxide + 4-hydroxycrotonyl-CoA | system | 1.3.3.6 | PP_0158 | 24497638
5-NUCLEOTID-RXN: 5'-nucleotidase;ribonucleoside monophosphate phosphohydrolase;UMP phosphatase;5'-ribonucleotidase;nucleoside 5'-monophosphate phosphatase;pyrimidine nucleotidase | Ribonucleoside-Monophosphates + H2O => phosphate + Ribonucleosides | system | 3.1.3.5 | PP_1620 | -
RXN-13142: NADPHX epimerase | (R)-NADPHX => (S)-NADPHX | system | 5.1.99.6 | PP_4899 | 21994945
RXN-13141: (S)-NADPHX dehydratase | ADP + (S)-NADPHX => AMP + NADPH + H+ + phosphate | system | 4.2.1.136 | PP_4899 | 21994945
RXN-10856: 7,8-dihydroneopterin epimerase | 7,8-dihydroneopterin <=> 7,8-dihydromonapterin | system | 5.1.99.8 | PP_0392 | 15107504
RXN0-5189: 3 methyl-adenine DNA glycosylase | DNA-3-methyladenines + H2O => 3-methyladenine + DNA with removed adenine mismatch leaving an AP site | system | 3.2.2.20 | PP_0062 | -
RXN-11596: 23S rRNA m6A1618 methyltransferase | 23S-rRNA-adenine-1618 + S-adenosyl-L-methionine => 23S-rRNA-N6-m-adenine1618 + S-adenosyl-L-homocysteine + H+ | system | 2.1.1.181 | PP_0976 | -
4.2.99.18-RXN: DNA-AP site lyase | DNA containing an apurinic/apyrimidinic site => 3-terminal-unsaturated-sugars + 5-Phospho-terminated-DNAs + H+ | system | 4.2.99.18 | PP_1092 | -
DNA-LIGASE-NAD+-RXN: DNA ligase | 3-Hydroxy-Terminated-DNAs + 5-Phospho-terminated-DNAs + NAD+ => AMP + DNA-N + beta-nicotinamide D-ribonucleotide + H+ | system | 6.5.1.6, 6.5.1.2 | PP_4274 or PP_4968 | -
TRANS-RXN-214: Na(+)-translocating NADH-quinone reductase | NADH + H+ + UQ => NAD+ + UQH2 | system | 1.6.5.8 | PP_1095 | -
RXN-17824: O4-methylthymine-DNA methyltransferase;O-4-methylthymine-DNA methyltransferase | CPD-19186 + PROT-CYS => Protein-S-methyl-L-cysteine + a thymine in DNA | system | 2.1.1.63 | PP_0706 or PP_3017 | -
RXN-9772: L-aspartate oxidase | fumarate + L-aspartate => 2-iminosuccinate + H+ + succinate | system | - | PP_1426 | -
3.4.11.1-RXN: neutral leucine aminopeptidase;acidic leucine aminopeptidase;barley leucine aminopeptidase;cytosolic leucyl aminopeptidase;acidic-leucine aminopeptidase | Protein-With-N-Terminal-X-Pro + H2O => Amino-Acids-20 + H+ + Protein-With-N-Terminal-Pro | system | 3.4.11.1 | PP_0980 | -
RXN-17224: C31-phthiodiolenone synthase | arachidyol-adenylate + 2 (S)-methylmalonyl-CoA + 3 malonyl-CoA + 5 NADPH + 9 H+ + ACP <=> AMP + C32-carboxyphthiodiolenone-PpsAE + 5 CO2 + 5 CoA + 5 NADP+ + 2 H2O | system | - | PP_1720 | -
RXN-14063: GTP:adenosylcobinamide phosphotransferase | adenosylcobinamide + GTP => adenosyl-cobinamide phosphate + GDP + H+ | system | 2.7.1.156 | PP_1678 | -
RXN-11633: 16S rRNA m62A1518,m62A1519 dimethyltransferase | 16S-rRNA-adenine1518-adenine1519 + 4 S-adenosyl-L-methionine => 16S-rRNA-N6-dimethyladenine1518-1519 + 4 S-adenosyl-L-homocysteine + 4 H+ | system | 2.1.1.182 | PP_0401 | -
RXN-11591: 16S rRNA m5C967 methyltransferase | 16S-rRNA-cytosine967 + S-adenosyl-L-methionine => 16S-rRNA-5-O-methylcytosine967 + S-adenosyl-L-homocysteine + H+ | system | 2.1.1.176 | PP_0066 | -
1.8.1.4-RXN: dihydrolipoamide dehydrogenase;dihydrolipoyl dehydrogenase | (R)-N(6)-dihydrolipoyl-L-lysine residue + NAD+ => Lipoyl-Protein-N6-lipoyllysine + NADH + H+ | system | 1.8.1.4 | PP_5366 | -
RXN-8073: heme d synthase | hydrogen peroxide + Heme-b => Heme D | system | - | PP_0115 | -
RXN-16937: flavin prenyltransferase;FMN prenyltransferase | dimethylallyl phosphate + FMNH2 => prenylated FMNH2 + phosphate | system | 2.5.1.129 | PP_0548 | -
RXN-11589: 23S rRNA 2'-O-ribose C2498 methyltransferase | 23S-rRNA-cytidine-2498 + S-adenosyl-L-methionine => 23S-rRNA-2-O-methylcytidine2498 + S-adenosyl-L-homocysteine + H+ | system | 2.1.1.186 | PP_2113 | -
RXN-17799: acetyl-CoA C-acyltransferase;3-ketoacyl-CoA thiolase | CoA + 3-oxo-(5Z)-dodecenoyl-CoA => acetyl-CoA + 3-cis-decenoyl-CoA | system | 2.3.1.16 | PP_0582 | -
RXN-12446: flavin reductase (NADH);flavin:NADH reductase | NADH + Flavin + H+ => NAD+ + Reduced-Flavins | system | 1.5.1.36 | PP_2697 or PP_3643 or PP_3647 | -
RXN-14367: D-gluconate 5-dehydrogenase;5-dehydro-D-gluconate reductase | 5-dehydro-D-gluconate + NADPH + H+ => D-gluconate + NADP+ | system | - | PP_1951 or PP_2794 or PP_3926 | 7751271
RXN-17782: acetyl-CoA C-acyltransferase;3-ketoacyl-CoA thiolase | CoA + 3-oxo-(7Z)-hexadecenoyl-CoA => acetyl-CoA + (5Z)-tetradecenoyl-CoA | system | 2.3.1.16 | PP_0582 | -
3.2.1.52-RXN: N-acetyl-beta-D-galactosaminidase;beta-N-acetylhexosaminidase;beta-N-acetylglucosaminidase | N-Acetyl-beta-D-Hexosaminides + H2O => Alcohols + N-acetyl-beta-D-hexosamines | system | 3.2.1.52 | PP_2145 | -
RXNQT-4178: methylthioalkylmalate dehydrogenase | 3-[(7'-methylthio)heptyl]malate + NAD+ => CO2 + 10-(methylthio)-2-oxodecanoate + NADH | system | 1.1.1.85 | PP_1988 | -
RXN-11845: 23S rRNA 2'-O-ribose U2552 methyltransferase | 23S-rRNA-uridine-2552 + S-adenosyl-L-methionine => 23S-rRNA-2-O-methyluridine2552 + S-adenosyl-L-homocysteine + H+ | system | 2.1.1.166 | PP_4719 | -
RXN-14197: 5-methylcytosine deaminase | 5-methylcytosine + H+ + H2O => ammonium + thymine | system | 3.5.4.1 | PP_3189 | -
2.1.1.77-RXN: L-isoaspartate protein carboxylmethyltransferase;Protein-L-isoaspartate(D-aspartate) O-methyltransferase | PROTEIN-L-BETA-ISOASPARTATES + S-adenosyl-L-methionine => S-adenosyl-L-homocysteine + PROTEIN-L-BETA-ISOSPARTATE-METHYL-ESTERS | system | 2.1.1.77 | PP_1621 | -
RXN-16656: (2E)-hexadecenal dehydrogenase | (2E)-hexadecenal + NAD+ + H2O => (2E)-hexadecenoate + NADH + 2 H+ | system | 1.2.1.3 | PP_5120 | -
TRNA-URACIL-5--METHYLTRANSFERASE-RXN: tRNA(m5U54)methyltransferase | S-adenosyl-L-methionine + 16S rRNA uracil => S-adenosyl-L-homocysteine + H+ + a 5-methyluracil54 in tRNA | system | 2.1.1.35 | PP_4654 | -
RXN-13184: valine dehydrogenase (NAD+) | NAD+ + L-valine + H2O <=> 3-methyl-2-oxobutanoate + ammonium + NADH + H+ | system | 1.4.1.23 | PP_4617 | -
RXN0-5364: L-2-hydroxyglutarate oxidase | (S)-2-hydroxyglutarate + oxygen => 2-oxoglutarate + hydrogen peroxide | system | - | PP_2910 | -
TRANS-RXN-41: fosmidomycin efflux pump | => | several | - | PP_0701 or PP_2366 | -
RXN-16009: 3',5'-nucleoside bisphosphate phosphatase | Nucleoside-3-5-bisphosphate + H2O => Nucleoside-Monophosphates + phosphate | system | 3.1.3.97 | PP_4500 | -
TRANS-RXN-292: Li+:H+ antiporter | => | several | - | PP_1132 or PP_3958 | -
RXN-10759: (R,S)-piperazine-2-carboxamide amidase | (R,S)-piperazine-2-carboxamide + H+ + H2O <=> ammonium + (R)-piperazine-2-carboxylate | system | 3.5.1.100 | PP_0382 or PP_3846 | 15066183
TRANS-RXN-122A: L-aspartate:H+ symporter;transport of L-aspartate | => | several | - | PP_0137 or PP_1188 or PP_2056 or PP_2255 | -
TRANS-RXN0-617: homocystine ABC transporter | ATP + H2O => ADP + H+ + phosphate | system | - | PP_0225 or PP_0226 or PP_0227 or PP_0283 or PP_0656 or PP_0657 or PP_1299 or PP_4210 or PP_4425 or PP_4426 or PP_4427 or PP_4483 or PP_5024 | -
TRANS-RXN0-551: diffusion of arsenite | <=> | several | - | PP_1076 | -
TRANS-RXN0-513: lanthionine ABC transporter | ATP + H2O => ADP + H+ + phosphate | system | - | PP_0225 or PP_0226 or PP_0227 or PP_0283 or PP_0656 or PP_0657 or PP_1299 or PP_4210 or PP_4425 or PP_4426 or PP_4427 or PP_4483 or PP_5024 | -
TRANS-RXN0-470: putative inorganic phosphate export protein | => | several | - | PP_0145 | -
TRANS-RXN0-451: transport of malate | => | several | - | PP_1188 or PP_2056 or PP_2255 | -
TRANS-RXN0-244: Cd2+:H+ antiporter | => | several | - | PP_4774 | -
TRANS-RXN0-206: transport of ammonium | => | several | - | PP_5233 | -
ABC-64-RXN: taurine ABC transporter | ATP + H2O => ADP + H+ + phosphate | system | 3.6.3.36 | PP_0171 or PP_0209 or PP_0231 or PP_0232 or PP_0233 or PP_3211 or PP_3637 | -
ABC-25-RXN: putrescine/spermidine ABC transporter;transport of putresince | ATP + H2O => ADP + H+ + phosphate | system | 3.6.3.31 | PP_0411 or PP_0413 or PP_0414 or PP_0873 or PP_1722 or PP_2195 or PP_3147 or PP_3719 or PP_3815 or PP_3816 or PP_3817 or PP_3845 or PP_5177 or PP_5178 or PP_5179 or PP_5180 or PP_5181 or PP_5341 | -
RXN-11586: 23S rRNA m2A2503 methyltransferase | 23S-rRNA-adenine-2503 + 2 Reduced-2Fe-2S-Ferredoxins + 2 S-adenosyl-L-methionine => 23S-rRNA-2-methyladenine2503 + S-adenosyl-L-homocysteine + 5'-deoxyadenosine + L-methionine + 2 Oxidized-2Fe-2S-Ferredoxins | system | 2.1.1.192 | PP_0850 | -
RXN-8674: N-ethylglycine oxidase | N-ethylglycine + oxygen + H+ + H2O => ethylamine + glyoxylate + hydrogen peroxide | system | 1.4.3.19 | PP_0612 | 11744710, 9827558
TRANS-RXN-29: L-proline:H+ symporter | => | several | - | PP_2411 or PP_2703 or PP_2914 or PP_3666 or PP_4206 or PP_4433 or PP_4461 | -
TRANS-RXN-273: nitroimidazole export | => | several | - | PP_0970 | -
RXN-17848: phenylalanyl-tRNAmdashprotein transferase | Charged-PHE-tRNAs + (2S)-2,6-diammoniohexanoyl => L-phenylalanyl-L-lysyl-Protein + PHE-tRNAs + H+ | system | 2.3.2.6 | PP_4005 | -
TRANS-RXN-23: transport of 2-oxoglutarate | => | several | - | PP_1378 or PP_1400 | -
TRANS-RXN-132: uracil:H+ symporter UraA;uracil:H+ symporter RutG | => | several | - | PP_0745 | -
TRANS-RXN-121B: transport of fumarate | => | several | - | PP_1188 or PP_2056 or PP_2255 | -
RXN-9615: ammonium transporter | => | several | - | PP_2106 | -
RXN-17847: phenylalanyl-tRNAmdashprotein transferase | Charged-PHE-tRNAs + (2S)-5-{[amino(iminio)methyl]amino}-2-ammoniopentanoyl => L-phenylalanyl-L-arginyl-Protein + PHE-tRNAs + H+ | system | 2.3.2.6 | PP_4005 | -
TRANS-RXN0-510: N-acetyl-DL-methionine transport | ATP + H2O => ADP + H+ + phosphate | system | - | PP_0112 or PP_0113 or PP_0114 or PP_0141 or PP_0219 or PP_0220 or PP_0221 or PP_0958 or PP_2155 or PP_5110 or PP_5165 | -
RXN0-5205: Zn2+-exporting ATPase | ATP + H2O => ADP + H+ + phosphate | system | 3.6.3.5 | PP_0041 or PP_5139 | -
METHIONYL-TRNA-FORMYLTRANSFERASE-RXN: 10-formyltetrahydrofolate:L-methionyl-tRNAfMet N-formyltransferase | FORMYL-THF-GLU-N + L-methionyl-tRNA(fMet) => N-formyl-L-methionyl-tRNA(fMet) + H+ + H4PteGlun | system | 2.1.2.9 | PP_0067 | -
325-BISPHOSPHATE-NUCLEOTIDASE-RXN: 3'(2'),5'-bisphosphate nucleotidase | adenosine 3',5'-bisphosphate + H2O => AMP + phosphate | system | 3.1.3.7 | PP_0261 | -
TRANS-RXN0-447: transport of adenine | => | several | - | PP_4284 or PP_4653 | -
TRANS-RXN0-203: D-galactarate transporter | => | several | - | PP_1710 or PP_3600 | -
ABC-5-RXN: vitamin B12 ABC transporter | ATP + H2O => ADP + H+ + phosphate | system | 3.6.3.33 | PP_2417 or PP_4688 | -
TRANS-RXN-77: L-tyrosine:H+ symporter | => | several | - | PP_0927 or PP_4495 | -
ABC-20-RXN: nickel ABC transporter | ATP + H2O => ADP + H+ + phosphate | system | 3.6.3.24 | PP_3222 or PP_3342 or PP_3343 or PP_3344 or PP_3345 or PP_3346 | -
TRANS-RXN-71: serine:H+ symporter SdaC;L-serine:H+ symporter | => | several | - | PP_3589 | -
RXN-17795: acetyl-CoA C-acyltransferase;3-ketoacyl-CoA thiolase | CoA + 3-oxo-(7Z)-tetradecenoyl-CoA => acetyl-CoA + (5Z)-dodecenoyl-CoA | system | 2.3.1.16 | PP_0582 | -
GLYCEROL-2-PHOSPHATASE-RXN: glycerol-2-phosphatase;glycerol-2-phosphate phosphatase | glycerol 2-phosphate + H2O => glycerol + phosphate | system | 3.1.3.19 | PP_0838 | -
TRANS-RXN-287: L-cysteine:H+ symporter | => | several | - | PP_5131 | -
AMINOCYL-TRNA-HYDROLASE-RXN: peptidyl-tRNA hydrolase | N-Substituted-Aminoacyl-tRNA + H2O => N-Substituted-Amino-Acids + H+ + an uncharged tRNA | system | 3.1.1.29 | PP_0720 or PP_2946 | -
RXN0-8: enterobactin export | => | several | - | PP_1798 or PP_2558 or PP_4923 | -
TRANS-RXN-242A: homoserine lactone:H+ antiport | => | several | - | PP_0198 or PP_3565 | -
RXN-17341: 4-bromodiphenyl ether 2,3-dioxygenase | 4-bromodiphenyl ether + NADH + oxygen + H+ <=> 4-bromo-2,3-dihydrodiol-diphenyl ether + NAD+ | system | 1.14.12.18 | PP_3175 | -
RXN-11866: tRNA Cm32 methyltransferase | Cytidine-32-tRNAs + S-adenosyl-L-methionine => 2-O-Methylcytidine-32-tRNAs + S-adenosyl-L-homocysteine + H+ | system | 2.1.1.200, 2.1.1.205 | PP_0839 | -
TRANS-RXN-129: Na+:H+ antiporter | => | several | - | PP_1132 or PP_3958 | -
TRANS-RXN-118: proline:Na+ symporter | => | several | - | PP_4946 | -
3.2.2.23-RXN: DNA-formamidopyrimidine glycosylase | DNA-containing-diamino-hydro-formamidops + H2O => 2,6-diamino-4-hydroxy-5-(N-methyl)formamidopyrimidine + DNA with removed adenine mismatch leaving an AP site | system | 3.2.2.23 | PP_5125 | -
RXN-11842: tRNA pseudouridine32 synthase | Uridine32-in-tRNA => a pseudouridine32 in tRNA | system | 5.4.99.28 | PP_1731 | -
RXN0-7078: protein-lysine deacetylase | CPD3O-0 + NAD+ + H2O => 2''-O-acetyl-ADP-ribose + nicotinamide + Protein-L-lysine | system | - | PP_5402 | -
RXN0-5201: transport of beta-alanine | => | several | - | PP_4840 | 4574696, 1097389
RXN-8638: transport of a quarternary amine | ATP + H2O => ADP + H+ + phosphate | system | 3.6.3.32 | PP_0294 or PP_0295 or PP_2774 or PP_3559 | -
RXN-11865: tRNA (5-carboxymethylaminomethyluridine)-ribose methyltransferase | 5-carbo-me-ami-me-ur-34-tRNALeu + S-adenosyl-L-methionine => 5-CarboxyMeAmMe-2-O-MeU34-tRNALeu + S-adenosyl-L-homocysteine + H+ | system | 2.1.1.207 | PP_5052 | -
TRANS-RXN0-200: Zn2+:H+ antiporter | => | several | - | PP_0026 or PP_4774 | -
TRANS-RXN-62B: transport of glycine | => | several | - | PP_4840 | -
TRANS-RXN-29A: glycine betaine:H+ symporter | => | several | - | PP_2411 or PP_2703 or PP_2914 or PP_3666 or PP_4206 or PP_4433 or PP_4461 | -
ALCOHOL-DEHYDROG-GENERIC-RXN: alcohol dehydrogenase | NAD+ + Primary-Alcohols <=> Aldehydes + NADH + H+ | system | 1.1.1.1 | PP_3839 | -
RXNQT-4174: methylthioalkylmalate dehydrogenase | 3-[(6'-methylthio)hexyl]malate + NAD+ => CO2 + 9-(methylthio)-2-oxononanoate + NADH | system | 1.1.1.85 | PP_1988 | -
RXN-11841: tRNA pseudouridine13 synthase | a tRNA uridine13 => a pseudouridine13 in tRNA | system | 5.4.99.27 | PP_1619 | -
RXN0-1924: cysteine exporter;export of L-cysteine | => | several | - | PP_2872 | -
TRANS-RXN-22: glycerol-3-phosphate:phosphate antiporter | => | several | - | PP_2548 | -
RXN0-7050: methionine exporter;L-methionine:H+ antiport | => | several | - | PP_1248 | -
TRANS-RXN-145: water channel AqpZ | <=> | several | - | PP_4282 | -
TRANS-RXN-126A: branched chain amino acid transporter BrnQ | => | several | - | PP_4184 | -
3.2.1.21-RXN: beta-glucosidase;beta-D-glucoside glucohydrolase | Beta-D-glucosides + H2O => D-Glucose + Non-Glucosylated-Glucose-Acceptors | system | 3.2.1.21 | PP_1403 | -
GLUCOSE-1-DEHYDROGENASE-RXN: glucose 1-dehydrogenase;glucose dehydrogenase | D-Glucose + NAD(P)+ <=> D-glucono-1,5-lactone + NADH-P-OR-NOP + H+ | system | 1.1.1.47 | PP_2002 | -
RXN-17335: aurachin C monooxygenase/isomerase | aurachin C + NADH-P-OR-NOP + oxygen + H+ => 4-hydroxy-2-methyl-3-oxo-4-farnesyl-3,4-dihydroquinoline-1-oxide + NAD(P)+ + H2O | system | 1.14.13.222 | PP_3199 | -
1.5.1.25-RXN: ketimine reductase | 3,4-dehydrothiomorpholine-3-carboxylate + NADH-P-OR-NOP + 2 H+ => NAD(P)+ + thiomorpholine-3-carboxylate | system | 1.5.1.25 | PP_4431 | -
R621-RXN: nitric oxide dioxygenase | NADH-P-OR-NOP + 2 nitric oxide + 2 oxygen => NAD(P)+ + 2 nitrate + H+ | system | 1.14.12.17 | PP_0808 | -
1.5.1.34-RXN: dihydropteridine reductase;Dihydropteridine reductase | Dihydropteridine + NADH-P-OR-NOP + H+ => Tetrahydropteridine + NAD(P)+ | system | 1.5.1.34 | PP_0808 or PP_2432 | -
RXN-14260: amylomaltase | D-Glucose + maltopentaose <=> Maltose + maltotetraose | system | 2.4.1.25 | PP_4052 | -
MALTODEG-RXN: maltohexaose 4-alpha-glucanotransferase;amylomaltase | maltohexaose + Maltose => maltoheptaose + D-Glucose | system | - | PP_4052 | -
RXN-14261: amylomaltase | D-Glucose + maltohexaose <=> maltopentaose + Maltose | system | 2.4.1.25 | PP_4052 | -
TRANS-RXN-114: phosphate:H+ symporter | => | several | - | PP_1373 or PP_4103 | -
RXN66-448: sodium independent arginine plasma membrane transport;Sodium independent arginine transport;L-arginine exporter | <=> | several | - | PP_0916 | -
RXN0-6941: ferric reductase | 2 ferric (2,3-dihydroxybenzoylserine)3 + NADPH + 9 H+ => 2 (2,3-dihydroxybenzoylserine)3 + 2 Fe2+ + NADP+ | system | 1.16.1.9 | PP_1056 | -
RXN0-1483: ferroxidase | 4 Fe2+ + oxygen + 4 H+ => 4 Fe3+ + 2 H2O | system | 1.16.3.1 | PP_0482 or PP_1082 | -
RXN-16654: dodecanal dehydrogenase | dodecanal + NAD+ + H2O => laurate + NADH + 2 H+ | system | 1.2.1.3 | PP_5120 | -
TRANS-RXN-105: glycolate transporter | => | several | - | PP_4735 | -
ADENYLATECYC-RXN: adenylate cyclase | ATP => cyclic-AMP + diphosphate | system | 4.6.1.1 | PP_5222 | -
RXN0-5038: cAMP phosphodiesterase | cyclic-AMP + H2O => AMP + H+ | system | 3.1.4.53 | PP_4917 | -
3.6.3.39-RXN: ATP-dependent lipopolysaccharide flippase | ATP + H2O => ADP + H+ + phosphate | system | 3.6.3.39 | PP_0167 or PP_0804 or PP_1760 or PP_2119 or PP_2560 or PP_2595 or PP_2596 or PP_2628 or PP_3466 or PP_4542 or PP_4927 or PP_4935 | -
TRANS-RXN0-523: D-glycerate transporter | => | several | - | PP_1710 or PP_3600 | -
RXN-11302: murein transpeptidase;peptidoglycan DD transpeptidase | 2 a peptidoglycan dimer (meso-diaminopimelate containing) => a peptidoglycan with D,D cross-links (meso-diaminopimelate containing) + D-alanine | system | 3.4.16.4 | PP_1331 or PP_3741 or PP_4807 | 11555614
TRNA-PSEUDOURIDINE-SYNTHASE-I-RXN: tRNA pseudouridine38-40 synthase | a tRNA uridine38-40 => a pseudouridine38-40 in tRNA | system | 5.4.99.12 | PP_1994 | -
TRANS-RXN0-222: transport of L-aspartate | ATP + H2O => ADP + H+ + phosphate | system | 3.6.3.21 | PP_1068 or PP_1069 or PP_1070 or PP_1071 or PP_1300 or PP_3597 or PP_5022 | -
TRANS-RXN0-0244: Threonine Rht transporter;L-threonine exporter | => | several | - | PP_2239 | -
RXN-16653: decanal dehydrogenase | decanal + NAD+ + H2O => decanoate + NADH + 2 H+ | system | 1.2.1.3 | PP_5120 | -
ABC-34-RXN: transport of glycerol-3-phosphate | ATP + H2O => ADP + H+ + phosphate | system | 3.6.3.20 | PP_1018 or PP_2260 or PP_2261 | -
PROTEIN-KINASE-RXN: serine/threonine protein kinase | ATP + Protein-L-serine-or-L-threonine => ADP + H+ + Protein-Ser-or-Thr-phosphate | system | 2.7.11.21, 2.7.11.22, 2.7.11.13, 2.7.11.1, 2.7.11.17, 2.7.11.12 | PP_0359 or PP_0397 | -
3.1.3.16-RXN: protein-serine/threonine phosphatase;phosphoprotein phosphatase | Protein-Ser-or-Thr-phosphate + H2O => phosphate + Protein-L-serine-or-L-threonine | system | 3.1.3.16 | PP_3020 | -
GSADENYLATION-RXN: glutamine synthetase adenylyltransferase | ATP + GLYCOGENIN => Glutamine-synthetase-adenylyl-Tyr + diphosphate | system | 2.7.7.42 | PP_0340 | -
GSDEADENYLATION-RXN: glutamine synthetase deadenylase | Glutamine-synthetase-adenylyl-Tyr + phosphate => ADP + GLYCOGENIN | system | 2.7.7.89 | PP_0340 | -